AGORA2 Salmonella enterica subsp enterica serovar Enteritidis str CDC 2010K 1791, a genome-scale metabolic model of Salmonella enterica subsp enterica serovar Enteritidis str CDC 2010K 1791: subsystems with one or two reactions

Carbon fixation pathways in prokaryotes
- 3-hydroxypropanoyl-CoA(4-) <-> H2O + acryloyl-CoA(4-) in the cytosol. 3-Hydroxypropionyl-CoA hydro-lyase, encoded by SEEE1791_RS24565 or SEEE1791_RS32650.

Phosphonate and phosphinate metabolism
- (2-Aminoethyl)phosphonate + Pyruvate -> L-alanine + Phosphonoacetaldehyde in the cytosol. 2 aminoethylphosphonate pyruvate transaminase (EC 2.6.1.37), encoded by SEEE1791_RS45155.

Aminobenzoate degradation
- Benzamide + H2O -> benzoate + Ammonium in the cytosol. Acylamide aminohydrolase (EC 3.5.1.4), encoded by SEEE1791_RS44220 or SEEE1791_RS45775.

Transport, extracellular
- Benzamide [extracellular space] <-> Benzamide [periplasm]. Benzamide diffusion extracellular to periplasm, no gene assigned.

Biosynthesis of siderophore group nonribosomal peptides
- H2O + Isochorismate -> 2,3-Dihydro-2,3-dihydroxybenzoate + Pyruvate in the cytosol. isochorismatase (EC 3.3.2.1), encoded by SEEE1791_RS44390.
- 2,3-Dihydro-2,3-dihydroxybenzoate + NAD+ <-> 2,3-Dihydroxybenzoate + H+ + NADH in the cytosol. 2,3-dihydro-2,3-dihydroxybenzoate dehydrogenase (EC 1.3.1.28), encoded by SEEE1791_RS44385.

Nucleotide sugar metabolism
- dTTP + D-Glucose 1-phosphate + H+ -> dTDP-glucose(2-) + Diphosphate in the cytosol. Glucose-1-Phosphate Thymidylyltransferase (EC 2.7.7.24), encoded by SEEE1791_RS39345 or SEEE1791_RS24285.
- dTDP-glucose(2-) -> dTDP-4-dehydro-6-deoxy-alpha-D-glucose(2-) + H2O in the cytosol. DTDPglucose 4, 6-Dehydratase (EC 4.2.1.46), encoded by SEEE1791_RS39355 or SEEE1791_RS24280 or SEEE1791_RS39310.

tRNA Charging
- L-Glutamyl-tRNA(Glu) + H+ + NADPH -> L-Glutamate 1-semialdehyde + NADP+ + tRNA (Glu) in the cytosol. glutamyl-tRNA reductase (EC 1.2.1.70), encoded by SEEE1791_RS34730.
- ATP + L-glutamate + tRNA (Glu) -> AMP + L-Glutamyl-tRNA(Glu) + Diphosphate in the cytosol. Glutamyl-tRNA synthetase (EC 6.1.1.17), encoded by SEEE1791_RS32810.

Miscellaneous
- CO2 + H2O <-> H+ + Bicarbonate in the cytosol. Carboxylic Acid Dissociation (EC 4.2.1.1), encoded by SEEE1791_RS27605 or SEEE1791_RS24750.

Squalene and cholesterol synthesis
- Isopentenyl diphosphate <-> Dimethylallyl diphosphate in the cytosol. Isopentenyl-Diphosphate D-Isomerase (EC 5.3.3.2), encoded by SEEE1791_RS30305.

Aminophosphonate metabolism
- H2O + Phosphonoacetaldehyde -> Acetaldehyde + phosphate in the cytosol. phosphonoacetaldehyde hydrolase (EC 3.11.1.1), encoded by SEEE1791_RS45150.

Oxidative phosphorylation
- H2O + Diphosphate -> H+ + 2 phosphate in the cytosol. Inorganic Diphosphatase (EC 3.6.1.1), encoded by SEEE1791_RS41315.

Lipoate metabolism
- ATP + Lipoate <-> lipoyl-AMP(1-) + Diphosphate in the cytosol. RE1944 (EC 2.3.1.65), encoded by SEEE1791_RS25300 or SEEE1791_RS25295.

Selenoamino acid metabolism
- ATP + H2O + Selenide -> AMP + phosphate + Selenophosphate in the cytosol. Selenophosphate Synthase (EC 2.7.9.3), encoded by SEEE1791_RS37170.

Naphthalene degradation
- Naphthyl-2-methyl-succinic acid + Succinyl-CoA <-> Naphthyl-2-methyl-succinyl-CoA + Succinate in the cytosol. Acetyl-CoA:acetoacetyl-CoA transferase, alpha subunit (EC 2.8.3.8) (EC 2.8.3.-), encoded by SEEE1791_RS36885 and SEEE1791_RS36885.